cmtKEGGModel (sysbiomics/Cordyceps_militaris-GEM): Propanoate metabolism
Organism: an organism or community that the file does not name
11 reactions and 15 genes.

- NAD+ + CoA + (S)-Methylmalonate semialdehyde ⇌ NADH + CO2 + H+ + Propanoyl-CoA in the system. (S)-Methylmalonate semialdehyde:NAD+ oxidoreductase (CoA-propanoylating) (EC 1.2.1.27), encoded by CCM_06293.
- CoA + Propionyladenylate ⇌ AMP + Propanoyl-CoA in the system. Propionyladenylate:CoA propionyltransferase (EC 6.2.1.1, 6.2.1.17), encoded by (CCM_01999) or (CCM_08870).
- Propanoyl-CoA + Electron-transferring flavoprotein ⇌ Propenoyl-CoA + Reduced electron-transferring flavoprotein in the system. propanoyl-CoA:electron-transfer flavoprotein 2,3-oxidoreductase (EC 1.3.8.7), encoded by (CCM_01908) or (CCM_03146) or (CCM_03805) or (CCM_05293) or (CCM_07749).
- NAD+ + 2-Hydroxybutanoic acid ⇌ NADH + H+ + 2-Oxobutanoate in the system. 2-hydroxybutyrate:NAD+ oxidoreductase (EC 1.1.1.27), encoded by CCM_08025.
- Thiamin diphosphate + 2-Oxobutanoate → CO2 + 2-(alpha-Hydroxypropyl)thiamine diphosphate in the system. R10996 (EC 1.2.4.4), encoded by (CCM_00361) or (CCM_04631).
- Enzyme N6-(lipoyl)lysine + 2-(alpha-Hydroxypropyl)thiamine diphosphate → Thiamin diphosphate + Enzyme N6-(S-propyldihydrolipoyl)lysine in the system. R10997 (EC 1.2.4.4), encoded by (CCM_00361) or (CCM_04631).
- CoA + Enzyme N6-(S-propyldihydrolipoyl)lysine → Propanoyl-CoA + Enzyme N6-(dihydrolipoyl)lysine in the system. propanoyl-CoA:enzyme N6-(dihydrolipoyl)lysine S-propanoyltransferase (EC 2.3.1.168), encoded by CCM_05896.
- ATP + Propanoate ⇌ Diphosphate + Propionyladenylate in the system. ATP:propanoate adenylyltransferase (EC 6.2.1.1, 6.2.1.17), encoded by (CCM_01999) or (CCM_08870).
- 2-Methylcitrate → H2O + (Z)-But-2-ene-1,2,3-tricarboxylate in the system. (2S,3S)-2-hydroxybutane-1,2,3-tricarboxylate hydro-lyase [(Z)-but-2-ene-1,2,3-tricarboxylate-forming] (EC 4.2.1.79), encoded by CCM_00810.
- (2S,3R)-3-Hydroxybutane-1,2,3-tricarboxylate ⇌ Pyruvate + Succinate in the system. (2S,3R)-3-hydroxybutane-1,2,3-tricarboxylate pyruvate-lyase (succinate-forming) (EC 4.1.3.30), encoded by CCM_05734.
- NAD+ + Propan-2-ol ⇌ NADH + H+ + Acetone in the system. propan-2-ol:NAD+ oxidoreductase (EC 1.1.1.-), encoded by CCM_09082.